One subsystem of AGORA2 Bacillus subtilis subsp subtilis str BSP1, a genome-scale metabolic model of Bacillus subtilis subsp subtilis str BSP1, version 2.01: 40 reactions and 34 genes.

reaction | equation | compartment | EC | gene rule | PMID
(R)-2,3-Dihydroxy-3-methylpentanoate:NADP+ oxidoreductase | (R)-2,3-Dihydroxy-3-methylpentanoate + NADP+ ⇌ (R)-3-Hydroxy-3-methyl-2-oxopentanoate + H+ + NADPH | cytosol | 1.1.1.86 | A7A1_RS06810 | -
(S)-2-Aceto-2-hydroxybutanoate isomerase | (S)-2-Aceto-2-hydroxybutanoate ⇌ (R)-3-Hydroxy-3-methyl-2-oxopentanoate | cytosol | 1.1.1.86, 5.4.99.3 | A7A1_RS06810 | -
(S)-2-methylbutanoyl-CoA:enzyme N6-(dihydrolipoyl)lysine S-(2-methylbutanoyl)transferase | 2-methylbutanoyl-CoA(4-) + dihydrolipoamide ⇌ S-(2-Methylbutanoyl)-dihydrolipoamide + CoA | cytosol | 2.3.1.168 | A7A1_RS08860 | -
3-methylbutanoyl-CoA:enzyme N6-(dihydrolipoyl)lysine | dihydrolipoamide + Isovaleryl-CoA ⇌ S-(2-Methylbutanoyl)-dihydrolipoamide + CoA | cytosol | 2.3.1.168 | A7A1_RS08860 | -
LPAMMBT2 | 2-Methyl-1-hydroxybutyl-TPP + lipoamide ⇌ S-(2-Methylbutanoyl)-dihydrolipoamide + Thiamine diphosphate | cytosol | 1.2.4.4 | A7A1_RS08855 and A7A1_RS08850 | -
Branched-chain alpha-keto acid dehydrogenase, E1 component, beta subunit (EC 1.2.4.4) | 3-methyl-2-oxobutanoate + H+ + Thiamine diphosphate → 2-Methyl-1-hydroxypropyl-TPP + CO2 | cytosol | 1.2.4.4 | A7A1_RS08855 and A7A1_RS08850 | -
LPAMMPT | 2-Methyl-1-hydroxypropyl-TPP + lipoamide ⇌ S-(2-Methylpropanoyl)-dihydrolipoamide + Thiamine diphosphate | cytosol | 1.2.4.4 | A7A1_RS08850 and A7A1_RS08855 | -
2-methylpropanoyl-coa[c]:enzyme N6-(dihydrolipoyl)lysine | dihydrolipoamide + isobutyryl-CoA(4-) ⇌ S-(2-Methylpropanoyl)-dihydrolipoamide + CoA | cytosol | 2.3.1.168 | A7A1_RS08860 | -
3 methyl 2 oxopentanoate decarboxylase | 3-methyl-2-oxopentanoate + H+ + Thiamine diphosphate → 2-Methyl-1-hydroxybutyl-TPP + CO2 | cytosol | 1.2.4.4 | A7A1_RS08855 and A7A1_RS08850 | -
4-methyl-2-oxopentanoate decarboxylase | 4-methyl-2-oxopentanoate + H+ + Thiamine diphosphate → 3-Methyl-1-hydroxybutyl-TPP + CO2 | cytosol | 1.2.4.4 | A7A1_RS08855 and A7A1_RS08850 | -
LPAMMBT | 3-Methyl-1-hydroxybutyl-TPP + lipoamide ⇌ S-(3-Methylbutanoyl)-dihydrolipoamide + Thiamine diphosphate | cytosol | 1.2.4.4 | A7A1_RS08855 and A7A1_RS08850 | -
(S)-2-Aceto-2-hydroxybutanoate pyruvate-lyase (carboxylating) | 2-Oxobutanoate + Hydroxy ethyl Thiamin diphosphate ⇌ (S)-2-Aceto-2-hydroxybutanoate + Thiamine diphosphate | cytosol | 2.2.1.6 | A7A1_RS06805 and A7A1_RS06800 | -
pyruvatethiamin diphosphate acetaldehydetransferase | H+ + Pyruvate + Thiamine diphosphate → CO2 + Hydroxy ethyl Thiamin diphosphate | cytosol | 2.2.1.6 | (A7A1_RS06805 and A7A1_RS06800) or A7A1_RS02665 or (A7A1_RS12910 and A7A1_RS12905) | -
2-Acetolactate pyruvate-lyase (carboxylating) | (S)-2-Acetolactate + Thiamine diphosphate ⇌ Hydroxy ethyl Thiamin diphosphate + Pyruvate | cytosol | 2.2.1.6 | (A7A1_RS06800 and A7A1_RS06805) or A7A1_RS02665 | -
Lipoamide synthase | S-Acetyldihydrolipoamide + Thiamine diphosphate → Hydroxy ethyl Thiamin diphosphate + lipoamide | cytosol | 1.2.4.1 | A7A1_RS12910 and A7A1_RS12905 | -
(S)-2-methylbutanoyl-CoA:oxygen 2,3-oxidoreductase | 2 2-methylbutanoyl-CoA(4-) + O2 → 2 2-methylcrotonoyl-CoA(4-) + 2 H2O | cytosol | 1.3.8.1 | A7A1_RS08800 or A7A1_RS02030 or A7A1_RS18235 or A7A1_RS04350 | -
3-Methylbutanoyl-CoA:(acceptor) 2,3-oxidoreductase | FAD + Isovaleryl-CoA ⇌ 3-methylbut-2-enoyl-CoA(4-) + FADH2 | cytosol | 1.3.8.4 | A7A1_RS10980 | -
Methylcrotonyl-CoA carboxylase ireversible | 3-methylbut-2-enoyl-CoA(4-) + ATP + Bicarbonate → trans-3-methylglutaconyl-CoA(5-) + ADP + H+ + phosphate | cytosol | 6.4.1.4 | A7A1_RS11010 and A7A1_RS10990 | -
(S)-3-Hydroxy-3-methylglutaryl-CoA hydro-lyase | Hydroxymethylglutaryl-CoA ⇌ trans-3-methylglutaconyl-CoA(5-) + H2O | cytosol | 4.2.1.18 | A7A1_RS11005 or A7A1_RS11585 | -
acyl-CoA dehydrogenase (Isobutiryl-CoA) | 2 isobutyryl-CoA(4-) + O2 → 2 2-Methylprop-2-enoyl-CoA + 2 H2O | cytosol | 1.3.8.1 | A7A1_RS04350 or A7A1_RS18235 or A7A1_RS08800 or A7A1_RS02030 | -
dihydroxy-acid dehydratase (2,3-dihydroxy-3-methylbutanoate) | (R)-2,3-Dihydroxy-3-methylbutanoate → 3-methyl-2-oxobutanoate + H2O | cytosol | 4.2.1.9 | A7A1_RS09990 | -
3-methyl-2-oxobutanoate synthase | 3-Carboxy-3-hydroxy-4-methylpentanoate + CoA + H+ ⇌ 3-methyl-2-oxobutanoate + Acetyl-CoA + H2O | cytosol | 2.3.3.13, 4.1.3.12 | A7A1_RS06815 | -
Valine dehydrogenase (NAD+) | H2O + NAD+ + L-valine ⇌ 3-methyl-2-oxobutanoate + H+ + NADH + Ammonium | cytosol | 1.4.1.23 | A7A1_RS08835 | -
Valine Transaminase | 2-Oxoglutarate + L-valine ⇌ 3-methyl-2-oxobutanoate + L-glutamate | cytosol | 2.6.1.42, 2.6.1.6 | A7A1_RS01300 or A7A1_RS19375 | -
Isoleucine Transaminase | 2-Oxoglutarate + L-isoleucine ⇌ 3-methyl-2-oxopentanoate + L-glutamate | cytosol | 2.6.1.42 | A7A1_RS01300 or A7A1_RS19375 | -
Leucine Transaminase | 2-Oxoglutarate + L-leucine ⇌ 4-methyl-2-oxopentanoate + L-glutamate | cytosol | 2.6.1.42, 2.6.1.6, 2.6.1.67 | A7A1_RS01300 or A7A1_RS19375 | -
Dihydroxy-acid dehydratase (2,3-dihydroxy-3-methylpentanoate) | (R)-2,3-Dihydroxy-3-methylpentanoate → 3-methyl-2-oxopentanoate + H2O | cytosol | 4.2.1.9 | A7A1_RS09990 | -
3 hydroxyisobutyrate dehydrogenase | 3-hydroxy-2-methylpropanoate + NAD+ → 2-methyl-3-oxopropanoate + H+ + NADH | cytosol | 1.1.1.31 | A7A1_RS16485 or A7A1_RS04340 | -
methylmalonate-semialdehyde dehydrogenase | 2-methyl-3-oxopropanoate + CoA + NAD+ → CO2 + NADH + Propanoyl-CoA | cytosol | 1.2.1.27 | A7A1_RS00680 | -
3-isopropylmalate dehydrogenase (EC 1.1.1.85) | 3-Carboxy-2-hydroxy-4-methylpentanoate + NAD+ ⇌ 3-Carboxy-4-methyl-2-oxopentanoate + H+ + NADH | cytosol | 1.1.1.85 | A7A1_RS06820 | -
3-isopropylmalate dehydratase | 3-Carboxy-2-hydroxy-4-methylpentanoate ⇌ 2-Isopropylmaleate + H2O | cytosol | 4.2.1.33 | A7A1_RS06830 or A7A1_RS06825 or (A7A1_RS06825 and A7A1_RS06830) | -
2-isopropylmalate hydratase | 2-Isopropylmaleate + H2O ⇌ 3-Carboxy-3-hydroxy-4-methylpentanoate | cytosol | 4.2.1.33 | A7A1_RS06830 or A7A1_RS06825 or (A7A1_RS06830 and A7A1_RS06825) | -
ketol-acid reductoisomerase (2,3-dihydroxy-3-methylbutanoate) | (R)-2,3-Dihydroxy-3-methylbutanoate + NADP+ ⇌ (S)-2-Acetolactate + H+ + NADPH | cytosol | 1.1.1.86 | A7A1_RS06810 | -
(S)-2-Acetolactate isomerase | (S)-2-Acetolactate ⇌ 2-Oxo-3-hydroxyisovalerate | cytosol | 5.4.99.3, 1.1.1.86 | A7A1_RS06810 | -
ketol-acid reductoisomerase (2,3-dihydroxy-3-methylbutanoate) | (R)-2,3-Dihydroxy-3-methylbutanoate + NADP+ ⇌ 2-Oxo-3-hydroxyisovalerate + H+ + NADPH | cytosol | 1.1.1.86 | A7A1_RS06810 | -
L-leucine:NAD+ oxidoreductase(deaminating) irreversible | H2O + L-leucine + NAD+ → 4-methyl-2-oxopentanoate + H+ + NADH + Ammonium | cytosol | - | A7A1_RS08835 | -
ile-L[c]:nad[c]+ oxidoreductase(deaminating) irreversible | H2O + L-isoleucine + NAD+ → 3-methyl-2-oxopentanoate + H+ + NADH + Ammonium | cytosol | - | A7A1_RS08835 | -
2-Methylacetyl-CoA thiolase | 2-methylacetoacetyl-CoA(4-) + CoA → Acetyl-CoA + Propanoyl-CoA | cytosol | 2.3.1.16 | A7A1_RS08790 or (A7A1_RS04345 or A7A1_RS15220) | -
methylmalonate-semialdehyde dehydrogenase (malonic semialdehyde) | CoA + 3-oxopropanoate + NAD+ → Acetyl-CoA + CO2 + NADH | cytosol | 1.2.1.27 | A7A1_RS00680 | -
3-oxoacid CoA-transferase (Succinyl-CoA: acetoacetate) | Acetoacetate + Succinyl-CoA → Acetoacetyl-CoA + Succinate | cytosol | 2.8.3.5 | A7A1_RS01090 or A7A1_RS01085 | -

Subsystem: Valine, leucine, and isoleucine metabolism